Respiration in Lactobacillus ruminis ATCC 27782
Subsystem of AGORA2 Lactobacillus ruminis ATCC 27782, a genome-scale metabolic model of Lactobacillus ruminis ATCC 27782, version 2.01. It holds 5 reactions and 9 genes.
Reactions are grouped by the subsystem they have in other AGORA2 strains.

1. ATP synthase (four protons for one ATP), EC 3.6.3.14
   ADP [cytoplasm] + 4 H+ [extracellular] + phosphate [cytoplasm] -> ATP [cytoplasm] + H2O [cytoplasm] + 3 H+ [cytoplasm]
   Genes: LRC_RS07065 and LRC_RS07055 and atpH and unknown genes and atpA and unknown gene and atpD and unknown gene

2. Fe2 NAD oxidoreductase
   2 Fe2+ + H+ + NAD+ <-> 2 Fe3+ + NADH  (cytoplasm)
   Genes: LRC_RS07890

3. flavin reductase (NAD), EC 1.5.1.36, 1.5.1.41
   H+ + NADH + Riboflavin -> NAD+ + Reduced riboflavin  (cytoplasm)
   Genes: folD

4. ferredoxin oxidoreductase, EC 1.18.1.2
   Reduced ferredoxin + NADP+ <-> Oxidized ferredoxin + H+ + NADPH  (cytoplasm)
   Genes: LRC_RS07625

5. sn-glycerol 3-phosphate:quinone oxidoreductase
   Glycerol 3-phosphate + Chinone <-> Dihydroxyacetone phosphate + Hydroquinone  (cytoplasm)
   Genes: LRC_RS03660